Folate metabolism in Enterococcus faecalis T7
Subsystem of AGORA2 Enterococcus faecalis T7, a genome-scale metabolic model of Enterococcus faecalis T7, version 2.01. It holds 22 reactions and 14 genes.

1. 4-amino-4-deoxychorismate synthase, EC 2.6.1.85
   chorismate + L-glutamine => 4-amino-4-deoxychorismate + L-glutamate  (cytosol)

2. 4-aminobenzoate synthase, EC 4.1.3.38
   4-amino-4-deoxychorismate => 4-Aminobenzoate + H+ + Pyruvate  (cytosol)

3. dihydropteroate synthase, EC 2.5.1.15
   2-Amino-4-hydroxy-6-hydroxymethyl-7,8-dihydropteridine + 4-Aminobenzoate => Dihydropteroate + H2O  (cytosol)
   Genes: WUE_RS07125

4. dihydrofolate synthase, EC 6.3.2.12
   ATP + Dihydropteroate + L-glutamate => ADP + 7,8-Dihydrofolate + H+ + phosphate  (cytosol)
   Genes: 1169254.3.460_11_19.peg

5. dihydrofolate reductase, EC 1.5.1.3
   7,8-Dihydrofolate + NADP+ <=> Folate + NADPH  (cytosol)
   Genes: WUE_RS13285

6. Dihydrofolate Reductase, EC 1.5.1.3
   7,8-Dihydrofolate + H+ + NADPH <=> NADP+ + 5,6,7,8-Tetrahydrofolate  (cytosol)
   Genes: 1169254.3.1802_12.peg or 1169254.3.302_12.peg

7. TetrahydrofolateL-glutamate gamma-ligase (ADP-forming), EC 6.3.2.17
   ATP + L-glutamate + 5,6,7,8-Tetrahydrofolate => ADP + H+ + phosphate + Tetrahydrofolyl-[Glu](2)  (cytosol)
   Genes: 1169254.3.460_11_19.peg

8. Formate-Tetrahydrofolate Ligase, EC 6.3.2.17
   ATP + Formate + 5,6,7,8-Tetrahydrofolate => 10-Formyltetrahydrofolate + ADP + phosphate  (cytosol)
   Genes: WUE_RS13980

9. Folylpolyglutamate Synthetase (10Fthf), EC 6.3.2.17
   10-Formyltetrahydrofolate + ATP + 4 L-glutamate => 10-formyltetrahydrofolate-[Glu](5) + ADP + 3 H2O + H+ + phosphate  (cytosol)
   Genes: WUE_RS06615 and WUE_RS06615

10. Methenyltetrahydrofolate Cyclohydrolase, EC 3.5.4.9
   H2O + 5,10-Methenyltetrahydrofolate <=> 10-Formyltetrahydrofolate + H+  (cytosol)
   Genes: WUE_RS13980 or (WUE_RS10620 and WUE_RS10620)

11. dihydropteroate synthase, EC 2.5.1.15
   2-Amino-4-hydroxy-6-hydroxymethyl-7,8-dihydropteridine diphosphate + 4-Aminobenzoate => Dihydropteroate + Diphosphate  (cytosol)
   Genes: 1169254.3.557.peg

12. alkaline phosphatase (Dihydroneopterin), EC 3.1.3.1
   7,8-dihydroneopterin 3-triphosphate(4-) + 3 H2O => Dihydroneopterin + 2 H+ + 3 phosphate  (cytosol)

13. dihydroneopterin aldolase, EC 4.1.2.25
   Dihydroneopterin => 2-Amino-4-hydroxy-6-hydroxymethyl-7,8-dihydropteridine + glycolaldehyde  (cytosol)
   Genes: 1169254.3.553_7.peg

14. 2-amino-4-hydroxy-6-hydroxymethyldihydropteridine diphosphokinase, EC 2.7.6.3
   2-Amino-4-hydroxy-6-hydroxymethyl-7,8-dihydropteridine + ATP => 2-Amino-4-hydroxy-6-hydroxymethyl-7,8-dihydropteridine diphosphate + AMP + H+  (cytosol)
   Genes: 1169254.3.554.peg

15. Meso-diaminopimelate D-dehydrogenase, EC 1.4.1.16
   meso-2,6-Diaminoheptanedioate + H2O + NADP+ <=> H+ + L-2-Amino-6-oxopimelate + NADPH + Ammonium  (cytosol)
   Genes: 1169254.3.1728.peg

16. 5-Formethyltetrahydrofolate Cyclo-Ligase, EC 6.3.3.2
   5-formyltetrahydrofolate(2-) + ATP => ADP + 5,10-Methenyltetrahydrofolate + phosphate  (cytosol)
   Genes: WUE_RS18030

17. Methylenetetrahydrofolate Dehydrogenase (NADP), EC 1.5.1.5
   5,10-Methylenetetrahydrofolate + NADP+ <=> 5,10-Methenyltetrahydrofolate + NADPH  (cytosol)
   Genes: WUE_RS10620 and WUE_RS10620

18. methylenetetrahydrofolate reductase NADPH2, EC 1.5.1.20
   5-Methyltetrahydrofolate + NADP+ <=> 2 H+ + 5,10-Methylenetetrahydrofolate + NADPH  (cytosol)

19. GTP 7, 8-8, 9-Dihydrolase, EC 3.5.4.16
   GTP + H2O => Formamidopyrimidine nucleoside triphosphate  (cytosol)
   Genes: WUE_RS07115

20. Formamidopyrimidine Nucleoside Triphosphate 7, 8-8, 9-Dihydrolase, EC 3.5.4.16
   Formamidopyrimidine nucleoside triphosphate + H2O => 2,5-Diaminopyrimidine nucleoside triphosphate + Formate + H+  (cytosol)
   Genes: WUE_RS07115

21. GTP 7, 8-8, 9-Dihydrolase, EC 3.5.4.16
   2,5-Diaminopyrimidine nucleoside triphosphate => 2,5-Diamino-6-(5-triphosphoryl-3,4-trihydroxy-2-oxopentyl)- amino-4-oxopyrimidine  (cytosol)
   Genes: WUE_RS07115

22. 2-Amino-4-Hydroxy-6- (Erythro-1, 2, 3-Trihydroxypropyl) Dihydropteridine Triphosphate 7, 8-8, 9-Dihydrolase, EC 3.5.4.16
   7,8-dihydroneopterin 3-triphosphate(4-) + H2O => 2,5-Diamino-6-(5-triphosphoryl-3,4-trihydroxy-2-oxopentyl)- amino-4-oxopyrimidine  (cytosol)
   Genes: WUE_RS07115